Cardiolipin Biosynthesis CL(14:1(9Z)/16:1(9Z)/16:1(9Z)/20:4(5Z,8Z,11Z,14Z)) (SMP0097308, PW098331)

Organism: Drosophila melanogaster
Category: Metabolic

Description
Cardiolipin (CL) is an important component of the inner mitochondrial membrane where it constitutes about 20% of the total lipid composition. It is essential for the optimal function of numerous enzymes that are involved in mitochondrial energy metabolism (Wikipedia). Cardiolipin biosynthesis occurs mainly in the mitochondria, but there also exists an alternative synthesis route for CDP-diacylglycerol that takes place in the endoplasmic reticulum. This second route may supplement this pathway. All membrane-localized enzymes are coloured dark green in the image. First, dihydroxyacetone phosphate (or glycerone phosphate) from glycolysis is used by the cytosolic enzyme glycerol-3-phosphate dehydrogenase [NAD(+)] to synthesize sn-glycerol 3-phosphate. Second, the mitochondrial outer membrane enzyme glycerol-3-phosphate acyltransferase esterifies an acyl-group to the sn-1 position of sn-glycerol 3-phosphate to form 1-acyl-sn-glycerol 3-phosphate (lysophosphatidic acid or LPA). Third, the enzyme 1-acyl-sn-glycerol-3-phosphate acyltransferase converts LPA into phosphatidic acid (PA or 1,2-diacyl-sn-glycerol 3-phosphate) by esterifying an acyl-group to the sn-2 position of the glycerol backbone. PA is then transferred to the inner mitochondrial membrane to continue cardiolipin synthesis. Fourth, magnesium-dependent phosphatidate cytidylyltransferase catalyzes the conversion of PA into CDP-diacylglycerol. Fifth, CDP-diacylglycerol--glycerol-3-phosphate 3-phosphatidyltransferase synthesizes phosphatidylglycerophosphate (PGP). Sixth, phosphatidylglycerophosphatase and protein-tyrosine phosphatase dephosphorylates PGP to form phosphatidylglycerol (PG). Last, cardiolipin synthase catalyzes the synthesis of cardiolipin by transferring a phosphatidyl group from a second CDP-diacylglycerol to PG. It requires a divalent metal cation cofactor.

Reactions and transport
1. NADH + Dihydroxyacetone phosphate + Hydrogen Ion => NAD + Glycerol 3-phosphate; enzyme: Glycerol-3-phosphate dehydrogenase [NAD(+)], cytoplasmic (Gpdh)
2. Myristoleoyl-CoA + Glycerol 3-phosphate => Coenzyme A + LPA(14:1(9Z)/0:0); enzyme: BcDNA.GH07066 (mino)
3. LPA(14:1(9Z)/0:0) + Palmitoleyl-CoA => Coenzyme A + PA(14:1(9Z)/16:1(9Z)); enzyme: 1-acyl-sn-glycerol-3-phosphate acyltransferase (Agpat1)
4. Transport: PA(14:1(9Z)/16:1(9Z)) [Mitochondrial Outer Membrane] => PA(14:1(9Z)/16:1(9Z)) [Mitochondrial Inner Membrane]
5. PA(14:1(9Z)/16:1(9Z)) + Cytidine triphosphate => CDP-DG(14:1(9Z)/16:1(9Z)) + Pyrophosphate; enzyme: Phosphatidate cytidylyltransferase (CdsA-RA); EC 2.7.7.41
6. CDP-DG(14:1(9Z)/16:1(9Z)) + Glycerol 3-phosphate => PGP(14:1(9Z)/16:1(9Z)) + Cytidine monophosphate; enzyme: CDP-diacylglycerol--glycerol-3-phosphate 3-phosphatidyltransferase (PL D); EC 2.7.8.5
7. PGP(14:1(9Z)/16:1(9Z)) + Water => PG(14:1(9Z)/16:1(9Z)) + Phosphate; enzyme: Phosphatidylglycerophosphatase and protein-tyrosine phosphatase 1 (PTPMT1)
8. PG(14:1(9Z)/16:1(9Z)) + CDP-DG(16:1(9Z)/20:4(5Z,8Z,11Z,14Z)) => Cytidine monophosphate + CL(14:1(9Z)/16:1(9Z)/16:1(9Z)/20:4(5Z,8Z,11Z,14Z)); enzyme: Probable cardiolipin synthase (CMP-forming) (CLS)

Linked pathways
Glycolysis via Dihydroxyacetone phosphate

Proteins
Phosphatidate cytidylyltransferase (CdsA-RA, B6IDT4); BcDNA.GH07066 (mino, Q9Y137); 1-acyl-sn-glycerol-3-phosphate acyltransferase (Agpat1, Q9VYJ4); Glycerol-3-phosphate dehydrogenase [NAD(+)], cytoplasmic (Gpdh, Q9VML0); CDP-diacylglycerol--glycerol-3-phosphate 3-phosphatidyltransferase (PL D, Q9VE36); Phosphatidylglycerophosphatase and protein-tyrosine phosphatase 1 (PTPMT1, Q9VCI6); Probable cardiolipin synthase (CMP-forming) (CLS, Q9VBN4)

Metabolites
CDP-DG(14:1(9Z)/16:1(9Z)); CDP-DG(16:1(9Z)/20:4(5Z,8Z,11Z,14Z)); CL(14:1(9Z)/16:1(9Z)/16:1(9Z)/20:4(5Z,8Z,11Z,14Z)); Coenzyme A; Cytidine monophosphate; Cytidine triphosphate; Dihydroxyacetone phosphate; Glycerol 3-phosphate; Hydrogen Ion; LPA(14:1(9Z)/0:0); Myristoleoyl-CoA; NAD; NADH; PA(14:1(9Z)/16:1(9Z)); PG(14:1(9Z)/16:1(9Z)); PGP(14:1(9Z)/16:1(9Z)); Palmitoleyl-CoA; Phosphate; Pyrophosphate; Water